Toluene degradation in Prevotellamassilia timonensis
Subsystem of 1852370.3 (emmamglass/ProbioticsAndWomensHealth), a genome-scale metabolic model of Prevotellamassilia timonensis. It holds 4 reactions and 3 genes.
The model file names no subsystems; reactions are grouped by the subsystem or pathway that their identifiers have in BiGG, VMH, KEGG or MetaCyc, so a group may be only a fragment of its pathway.
Gene identifiers with a prefix, such as aber:BSR55_16110, appear to be sequence matches in KEGG and can belong to other species.

reaction | equation | compartment | EC | gene rule | PMID
Toluene,NADPH:oxogen oxidoreductase (2-hydroxylating) | NADPH + O2 + Toluol + H+ → o-Cresol + NADP + H2O | cytosol | 1.14.13.7 | aber:BSR55_16110 | -
o-Cresol,NADPH:oxogen oxidoreductase (2-hydroxylating) | NADPH + O2 + H+ + o-Cresol → 3-Methylcatechol + H2O + NADP | cytosol | 1.14.13.7 | aber:BSR55_16110 | -
Dienelactone Hydrolase | 2-Chloro-5-methyl-cis-dienelactone + H2O ⇌ 2-Chloro-5-methylmaleylacetate + H+ | cytosol | 3.1.1.45 | thc:TCCBUS3UF1_17280 or sva:SVA_1502 | -
Dienelactone Hydrolase | 3-Chloro-2-methylmaleylacetate + H+ → 3-Chloro-2-methyldienelactone + H2O | cytosol | 3.1.1.45 | thc:TCCBUS3UF1_17280 or sva:SVA_1502 | -